yl_cyto_manipulated (erik40021/Modeling_iGEM): Riboflavin Metabolism
Organism: an organism or community that the file does not name
12 reactions.

1. acid phosphatase extracellular secreted, EC 3.1.3.102, 3.1.3.2
   H2O + FMN → Phosphate + Riboflavin  (extracellular)

2. 3 4 Dihydroxy 2 butanone 4 phosphate synthase, EC 4.1.99.12
   D Ribulose 5 phosphate → H + Formate + 3 4 dihydroxy 2 butanone 4 phosphate  (cytoplasm)

3. riboflavin synthase, EC 2.5.1.78, 2.5.1.9
   3 4 dihydroxy 2 butanone 4 phosphate + 4 1 D Ribitylamino 5 aminouracil → 2 H2O + Phosphate + 6 7 Dimethyl 8 1 D ribityl lumazine  (cytoplasm)

4. riboflavin synthase, EC 2.5.1.9
   2 6 7 Dimethyl 8 1 D ribityl lumazine → 4 1 D Ribitylamino 5 aminouracil + Riboflavin  (cytoplasm)

5. riboflavin kinase, EC 2.7.1.26
   ATP + Riboflavin → H + ADP + FMN  (cytoplasm)

6. FMN adenylyltransferase, EC 2.7.7.2
   H + ATP + FMN → Diphosphate + FAD  (cytoplasm)

7. GTP cyclohydrolase II
   3 H2O + GTP → 2 H + Diphosphate + Formate + 2 5 Diamino 6 hydroxy 4 5 phosphoribosylamino pyrimidine  (cytoplasm)

8. diaminohydroxyphosphoribosylaminopyrimidine deaminase
   H2O + H + 2 5 Diamino 6 hydroxy 4 5 phosphoribosylamino pyrimidine → Ammonium + 5 Amino 6 5 phosphoribosylamino uracil  (cytoplasm)

9. 5 amino 6 5 phosphoribosylamino uracil reductase, EC 1.1.1.193
   H + Nicotinamide adenine dinucleotide phosphate reduced + 5 Amino 6 5 phosphoribosylamino uracil → NADP+ + 5 Amino 6 5 phosphoribitylamino uracil  (cytoplasm)

10. pyrimidine phosphatase, EC 3.1.3.-, 3.1.3.104
   H2O + 5 Amino 6 5 phosphoribitylamino uracil → Phosphate + 4 1 D Ribitylamino 5 aminouracil  (cytoplasm)

11. riboflavin kinase mitochondrial, EC 2.7.1.26
   ATP + Riboflavin → H + ADP + FMN  (mitochondrion)

12. FMN adenylyltransferase, EC 2.7.7.2
   H + ATP + FMN → Diphosphate + FAD  (mitochondrion)